One subsystem of Lactobacillus plantarum strain FBR4 (Tjmoutinho/Lactobacillus), a genome-scale metabolic model of Lactiplantibacillus plantarum: 16 reactions and 13 genes.
The model file names no subsystems; reactions are grouped by the subsystem or pathway that their identifiers have in BiGG, VMH, KEGG or MetaCyc, so a group may be only a fragment of its pathway.

- ATP + Shikimate <=> ADP + H+ + 3-phosphoshikimate in the cytosol. ATP:shikimate 3-phosphotransferase (EC 2.7.1.71), encoded by 1590_._197_._peg_._335.
- Phosphoenolpyruvate + 3-phosphoshikimate => Phosphate + 5-O--1-Carboxyvinyl-3-phosphoshikimate in the cytosol. Phosphoenolpyruvate:3-phosphoshikimate 5-O-(1-carboxyvinyl)-transferase (EC 2.5.1.19), no gene assigned.
- 5-O--1-Carboxyvinyl-3-phosphoshikimate => Phosphate + Chorismate in the cytosol. 5-O-(1-Carboxyvinyl)-3-phosphoshikimate phosphate-lyase (chorismate-forming) (EC 4.2.3.5), encoded by 1590_._197_._peg_._339.
- L-Glutamine + Chorismate => Pyruvate + L-Glutamate + H+ + Anthranilate in the cytosol. Chorismate pyruvate-lyase (amino-accepting) (EC 4.1.3.27), encoded by 1590_._197_._peg_._6.
- Anthranilate + PRPP => PPi + H+ + N-5-phosphoribosyl-anthranilate in the cytosol. N-(5-Phospho-D-ribosyl)anthranilate:pyrophosphate phosphoribosyl-transferase (EC 2.4.2.18), encoded by 1590_._197_._peg_._8.
- N-5-phosphoribosyl-anthranilate <=> 1-(2-carboxyphenylamino)-1-deoxyribulose 5-phosphate in the cytosol. N-(5-Phospho-beta-D-ribosyl)anthranilate ketol-isomerase (EC 5.3.1.24), encoded by 1590_._197_._peg_._10.
- H+ + 1-(2-carboxyphenylamino)-1-deoxyribulose 5-phosphate => H2O + CO2 + Indoleglycerol phosphate in the cytosol. 1-(2-Carboxyphenylamino)-1-deoxy-D-ribulose-5-phosphate carboxy-lyase(cyclizing) (EC 4.1.1.48), encoded by 1590_._197_._peg_._9.
- Indoleglycerol phosphate <=> Glyceraldehyde3-phosphate + indol in the cytosol. (1S,2R)-1-C-(indol-3-yl)glycerol 3-phosphate D-glyceraldehyde-3-phosphate-lyase (EC 4.1.2.8, 4.2.1.20), encoded by 1590_._197_._peg_._11 and 1590_._197_._peg_._12.
- L-Serine + indol => H2O + L-Tryptophan in the cytosol. L-serine hydro-lyase (adding indole; L-tryptophan-forming) (EC 4.2.1.122, 4.2.1.20), encoded by 1590_._197_._peg_._11 and 1590_._197_._peg_._12.
- NH3 + Chorismate => H2O + Pyruvate + H+ + Anthranilate in the cytosol. chorismate pyruvate-lyase (amino-accepting; anthranilate-forming) (EC 4.1.3.27), encoded by 1590_._197_._peg_._6.
- NAD + Prephenate => NADH + CO2 + p-hydroxyphenylpyruvate in the cytosol. Prephenate:NAD+ oxidoreductase(decarboxylating) (EC 1.3.1.12), encoded by 1590_._197_._peg_._336.
- NADP + Prephenate => NADPH + CO2 + p-hydroxyphenylpyruvate in the cytosol. Prephenate:NADP+ oxidoreductase(decarboxylating) (EC 1.3.1.13), encoded by 1590_._197_._peg_._336.
- NADP + Shikimate <=> NADPH + H+ + 3-Dehydroshikimate in the cytosol. Shikimate:NADP+ 3-oxidoreductase (EC 1.1.1.25, 1.1.1.282), encoded by 1590_._197_._peg_._1205.
- H2O + Phosphoenolpyruvate + D-Erythrose4-phosphate => Phosphate + DAHP in the cytosol. Phosphoenolpyruvate:D-erythrose-4-phosphate C-(1-carboxyvinyl)transferase (phosphate hydrolysing, 2-carboxy-2-oxoethyl-forming) (EC 2.5.1.54, 4.1.2.15), encoded by 1590_._197_._peg_._455.
- DAHP => Phosphate + 5-Dehydroquinate in the cytosol. 2-Dehydro-3-deoxy-D-arabino-heptonate 7-phosphate phosphate-lyase (cyclyzing) (EC 4.2.3.4), encoded by 1590_._197_._peg_._454.
- 5-Dehydroquinate => H2O + 3-Dehydroshikimate in the cytosol. 3-Dehydroquinate hydro-lyase (EC 4.2.1.10), encoded by 1590_._197_._peg_._1203.

Genes: 1590_._197_._peg_._11, 1590_._197_._peg_._12, 1590_._197_._peg_._335, 1590_._197_._peg_._336, 1590_._197_._peg_._454, 1590_._197_._peg_._6, 1590_._197_._peg_._1205, 1590_._197_._peg_._339, 1590_._197_._peg_._10, 1590_._197_._peg_._8, 1590_._197_._peg_._1203, 1590_._197_._peg_._455, 1590_._197_._peg_._9

Subsystem: Phenylalanine, tyrosine and tryptophan biosynthesis